SRR22360818_bin.14 (ParkinsonLab/Chicken_microbiome): 1,3-propanediol biosynthesis (engineered)
Organism: an organism or community that the file does not name
17 reactions and 2 genes.
The model file names no subsystems; reactions are grouped by the subsystem or pathway that their identifiers have in BiGG, VMH, KEGG or MetaCyc, so a group may be only a fragment of its pathway.

1. ATP:D-fructose-6-phosphate 1-phosphotransferase, EC 2.7.1.11
   ATP + D-fructose-6-phosphate -> H+ + ADP + D-fructose-1,6-bisphosphate  (cytosol)
   Genes: k141_29549_1308_352

2. CTP:D-fructose-6-phosphate 1-phosphotransferase, EC 2.7.1.11
   CTP + D-fructose-6-phosphate -> H+ + CDP + D-fructose-1,6-bisphosphate  (cytosol)
   Genes: k141_29549_1308_352

3. UTP:D-fructose-6-phosphate 1-phosphotransferase, EC 2.7.1.11
   UTP + D-fructose-6-phosphate -> H+ + UDP + D-fructose-1,6-bisphosphate  (cytosol)
   Genes: k141_29549_1308_352

4. ITP:D-fructose-6-phosphate 1-phosphotransferase, EC 2.7.1.11
   ITP + D-fructose-6-phosphate -> H+ + IDP + D-fructose-1,6-bisphosphate  (cytosol)
   Genes: k141_29549_1308_352

5. sn-Glycerol-3-phosphate:NAD+ 2-oxidoreductase, EC 1.1.1.94
   H+ + NADH + Glycerone-phosphate -> NAD + Glycerol-3-phosphate  (cytosol)
   Genes: k141_530_1064_291

6. ATP:Sedoheptulose 7-phosphate 1-phosphotransferase, EC 2.7.1.11
   ATP + Sedoheptulose7-phosphate -> H+ + ADP + Sedoheptulose 1,7-bisphosphate  (cytosol)
   Genes: k141_29549_1308_352

7. CTP:Sedoheptulose 7-phosphate 1-phosphotransferase, EC 2.7.1.11
   CTP + Sedoheptulose7-phosphate -> H+ + CDP + Sedoheptulose 1,7-bisphosphate  (cytosol)
   Genes: k141_29549_1308_352

8. UTP:Sedoheptulose 7-phosphate 1-phosphotransferase, EC 2.7.1.11
   UTP + Sedoheptulose7-phosphate -> H+ + UDP + Sedoheptulose 1,7-bisphosphate  (cytosol)
   Genes: k141_29549_1308_352

9. ITP:Sedoheptulose 7-phosphate 1-phosphotransferase, EC 2.7.1.11
   ITP + Sedoheptulose7-phosphate -> H+ + IDP + Sedoheptulose 1,7-bisphosphate  (cytosol)
   Genes: k141_29549_1308_352

10. ATP:D-tagatose-6-phosphate 1-phosphotransferase, EC 2.7.1.11
   ATP + D-Tagatose 6-phosphate -> H+ + ADP + D-Tagatose 1,6-biphosphate  (cytosol)
   Genes: k141_29549_1308_352

11. CTP:D-Tagatose 6-phosphate 1-phosphotransferase, EC 2.7.1.11
   CTP + D-Tagatose 6-phosphate -> H+ + CDP + D-Tagatose 1,6-biphosphate  (cytosol)
   Genes: k141_29549_1308_352

12. UTP:D-Tagatose 6-phosphate 1-phosphotransferase, EC 2.7.1.11
   UTP + D-Tagatose 6-phosphate -> H+ + UDP + D-Tagatose 1,6-biphosphate  (cytosol)
   Genes: k141_29549_1308_352

13. ITP:D-Tagatose 6-phosphate 1-phosphotransferase, EC 2.7.1.11
   ITP + D-Tagatose 6-phosphate -> H+ + IDP + D-Tagatose 1,6-biphosphate  (cytosol)
   Genes: k141_29549_1308_352

14. CTP:D-fructose-6-phosphate 1-phosphotransferase, EC 2.7.1.11
   CTP + 6-O-phosphonato-beta-D-fructofuranose -> H+ + CDP + 1,6-di-O-phosphonato-beta-D-fructofuranose  (cytosol)
   Genes: k141_29549_1308_352

15. UTP:D-fructose-6-phosphate 1-phosphotransferase, EC 2.7.1.11
   UTP + 6-O-phosphonato-beta-D-fructofuranose -> H+ + UDP + 1,6-di-O-phosphonato-beta-D-fructofuranose  (cytosol)
   Genes: k141_29549_1308_352

16. ITP:D-fructose-6-phosphate 1-phosphotransferase, EC 2.7.1.11
   ITP + 6-O-phosphonato-beta-D-fructofuranose -> H+ + IDP + 1,6-di-O-phosphonato-beta-D-fructofuranose  (cytosol)
   Genes: k141_29549_1308_352

17. ATP:D-fructose-6-phosphate 1-phosphotransferase, EC 2.7.1.11
   ATP + 6-O-phosphonato-beta-D-fructofuranose -> H+ + ADP + 1,6-di-O-phosphonato-beta-D-fructofuranose  (cytosol)
   Genes: k141_29549_1308_352